Gut microbiome atlas model msp_1099c: Transport
Organism: Bifidobacterium thermacidophilum (metagenomic species pangenome msp_1099c)
156 reactions.
The model file names no subsystems; reactions are grouped by the subsystem or pathway that their identifiers have in BiGG, VMH, KEGG or MetaCyc, so a group may be only a fragment of its pathway.

- Cl- [boundary] <=> Cl- [cytosol]. t_Cl, no gene assigned.
- Sulfate [boundary] <=> Sulfate [cytosol]. t_Sulfate, no gene assigned.
- Cu2+ [boundary] <=> Cu2+ [cytosol]. t_Cu2+, no gene assigned.
- Mg [boundary] <=> Mg [cytosol]. t_Mg, no gene assigned.
- Ca2+ [boundary] <=> Ca2+ [cytosol]. t_Ca2+, no gene assigned.
- NH3 [boundary] <=> NH3 [cytosol]. t_NH3, no gene assigned.
- H2O [boundary] <=> H2O [cytosol]. t_H2O, no gene assigned.
- Biomass [boundary] <=> Biomass [cytosol]. t_Biomass, no gene assigned.
- Butyrate [boundary] <=> Butyrate [cytosol]. t_Butyrate, no gene assigned.
- D-Lactate [boundary] <=> D-Lactate [cytosol]. t_D-Lactate, no gene assigned.
- Ethanol [boundary] <=> Ethanol [cytosol]. t_Ethanol, no gene assigned.
- Formate [boundary] <=> Formate [cytosol]. t_Formate, no gene assigned.
- H2 [boundary] <=> H2 [cytosol]. t_H2, no gene assigned.
- L-Lactate [boundary] <=> L-Lactate [cytosol]. t_L-Lactate, no gene assigned.
- Nitrite [boundary] <=> Nitrite [cytosol]. t_Nitrite, no gene assigned.
- Phosphate [boundary] <=> Phosphate [cytosol]. t_Phosphate, no gene assigned.
- O2 [boundary] <=> O2 [cytosol]. t_O2, no gene assigned.
- D-Glucose [boundary] <=> D-Glucose [cytosol]. t_D-Glucose, no gene assigned.
- CO2 [boundary] <=> CO2 [cytosol]. t_CO2, no gene assigned.
- Acetate [boundary] <=> Acetate [cytosol]. t_Acetate, no gene assigned.
- Succinate [boundary] <=> Succinate [cytosol]. t_Succinate, no gene assigned.
- H2S [boundary] <=> H2S [cytosol]. t_H2S, no gene assigned.
- Fe2+ [boundary] <=> Fe2+ [cytosol]. t_Fe2, no gene assigned.
- fe3 [boundary] <=> fe3 [cytosol]. t_fe3, no gene assigned.
- Acetaldehyde [boundary] <=> Acetaldehyde [cytosol]. t_Acetaldehyde, no gene assigned.
- Adenosine [boundary] <=> Adenosine [cytosol]. t_Adenosine, no gene assigned.
- Allantoin [boundary] <=> Allantoin [cytosol]. t_Allantoin, no gene assigned.
- AMP [boundary] <=> AMP [cytosol]. t_AMP, no gene assigned.
- Amylotriose [boundary] <=> Amylotriose [cytosol]. t_Amylotriose, no gene assigned.
- BIOT [boundary] <=> BIOT [cytosol]. t_BIOT, no gene assigned.
- Choline [boundary] <=> Choline [cytosol]. t_Choline, no gene assigned.
- Cytidine [boundary] <=> Cytidine [cytosol]. t_Cytidine, no gene assigned.
- Cytosine [boundary] <=> Cytosine [cytosol]. t_Cytosine, no gene assigned.
- D-Alanine [boundary] <=> D-Alanine [cytosol]. t_DAlanine, no gene assigned.
- Deoxyadenosine [boundary] <=> Deoxyadenosine [cytosol]. t_Deoxyadenosine, no gene assigned.
- Deoxycytidine [boundary] <=> Deoxycytidine [cytosol]. t_Deoxycytidine, no gene assigned.
- Deoxyguanosine [boundary] <=> Deoxyguanosine [cytosol]. t_Deoxyguanosine, no gene assigned.
- Deoxyinosine [boundary] <=> Deoxyinosine [cytosol]. t_Deoxyinosine, no gene assigned.
- Deoxyuridine [boundary] <=> Deoxyuridine [cytosol]. t_Deoxyuridine, no gene assigned.
- D-Ribose [boundary] <=> D-Ribose [cytosol]. t_DRibose, no gene assigned.
- D-Serine [boundary] <=> D-Serine [cytosol]. t_DSerine, no gene assigned.
- Glycerol [boundary] <=> Glycerol [cytosol]. t_Glycerol, no gene assigned.
- GSH [boundary] <=> GSH [cytosol]. t_GSH, no gene assigned.
- Guanine [boundary] <=> Guanine [cytosol]. t_Guanine, no gene assigned.
- H2S2O3 [boundary] <=> H2S2O3 [cytosol]. t_H2S2O3, no gene assigned.
- Heme [boundary] <=> Heme [cytosol]. t_Heme, no gene assigned.
- Homocysteine [boundary] <=> Homocysteine [cytosol]. t_Homocysteine, no gene assigned.
- HYXN [boundary] <=> HYXN [cytosol]. t_HYXN, no gene assigned.
- Inosine [boundary] <=> Inosine [cytosol]. t_Inosine, no gene assigned.
- LACT [boundary] <=> LACT [cytosol]. t_LACT, no gene assigned.
- L-Alanine [boundary] <=> L-Alanine [cytosol]. t_LAlanine, no gene assigned.
- L-Arabinose [boundary] <=> L-Arabinose [cytosol]. t_LArabinose, no gene assigned.
- L-Arginine [boundary] <=> L-Arginine [cytosol]. t_LArginine, no gene assigned.
- L-Asparagine [boundary] <=> L-Asparagine [cytosol]. t_LAsparagine, no gene assigned.
- L-Aspartate [boundary] <=> L-Aspartate [cytosol]. t_LAspartate, no gene assigned.
- L-Cysteine [boundary] <=> L-Cysteine [cytosol]. t_LCysteine, no gene assigned.
- L-Glutamate [boundary] <=> L-Glutamate [cytosol]. t_LGlutamate, no gene assigned.
- L-Glutamine [boundary] <=> L-Glutamine [cytosol]. t_LGlutamine, no gene assigned.
- L-Histidine [boundary] <=> L-Histidine [cytosol]. t_LHistidine, no gene assigned.
- L-Inositol [boundary] <=> L-Inositol [cytosol]. t_LInositol, no gene assigned.
- L-Isoleucine [boundary] <=> L-Isoleucine [cytosol]. t_LIsoleucine, no gene assigned.
- L-Leucine [boundary] <=> L-Leucine [cytosol]. t_LLeucine, no gene assigned.
- L-Lysine [boundary] <=> L-Lysine [cytosol]. t_LLysine, no gene assigned.
- L-Methionine [boundary] <=> L-Methionine [cytosol]. t_LMethionine, no gene assigned.
- L-Phenylalanine [boundary] <=> L-Phenylalanine [cytosol]. t_LPhenylalanine, no gene assigned.
- L-Threonine [boundary] <=> L-Threonine [cytosol]. t_LThreonine, no gene assigned.
- L-Tryptophan [boundary] <=> L-Tryptophan [cytosol]. t_LTryptophan, no gene assigned.
- L-Tyrosine [boundary] <=> L-Tyrosine [cytosol]. t_LTyrosine, no gene assigned.
- L-Valine [boundary] <=> L-Valine [cytosol]. t_LValine, no gene assigned.
- Maltose [boundary] <=> Maltose [cytosol]. t_Maltose, no gene assigned.
- Niacin [boundary] <=> Niacin [cytosol]. t_Niacin, no gene assigned.
- Ornithine [boundary] <=> Ornithine [cytosol]. t_Ornithine, no gene assigned.
- PPi [boundary] <=> PPi [cytosol]. t_PPi, no gene assigned.
- Pyridoxol [boundary] <=> Pyridoxol [cytosol]. t_Pyridoxol, no gene assigned.
- XAN [boundary] <=> XAN [cytosol]. t_XAN, no gene assigned.
- 1,3-Propanediol [boundary] <=> 1,3-Propanediol [cytosol]. t_1,3Propanediol, no gene assigned.
- 5'-Deoxyadenosine [boundary] <=> 5'-Deoxyadenosine [cytosol]. t_5Deoxyadenosine, no gene assigned.
- Acetoacetate [boundary] <=> Acetoacetate [cytosol]. t_Acetoacetate, no gene assigned.
- Calomide [boundary] <=> Calomide [cytosol]. t_Calomide, no gene assigned.
- Carnosine [boundary] <=> Carnosine [cytosol]. t_Carnosine, no gene assigned.
- Cbl [boundary] <=> Cbl [cytosol]. t_Cbl, no gene assigned.
- Citrate [boundary] <=> Citrate [cytosol]. t_Citrate, no gene assigned.
- Cys-Gly [boundary] <=> Cys-Gly [cytosol]. t_CysGly, no gene assigned.
- Glycine [boundary] <=> Glycine [cytosol]. t_Glycine, no gene assigned.
- Glycolaldehyde [boundary] <=> Glycolaldehyde [cytosol]. t_Glycolaldehyde, no gene assigned.
- L-Proline [boundary] <=> L-Proline [cytosol]. t_LProline, no gene assigned.
- Maltohexaose [boundary] <=> Maltohexaose [cytosol]. t_Maltohexaose, no gene assigned.
- Methanol [boundary] <=> Methanol [cytosol]. t_Methanol, no gene assigned.
- N-Acetyl-D-glucosamine [boundary] <=> N-Acetyl-D-glucosamine [cytosol]. t_NAcetylDglucosamine, no gene assigned.
- PM [boundary] <=> PM [cytosol]. t_PM, no gene assigned.
- Putrescine [boundary] <=> Putrescine [cytosol]. t_Putrescine, no gene assigned.
- Pyridoxal [boundary] <=> Pyridoxal [cytosol]. t_Pyridoxal, no gene assigned.
- Riboflavin [boundary] <=> Riboflavin [cytosol]. t_Riboflavin, no gene assigned.
- Sorbitol [boundary] <=> Sorbitol [cytosol]. t_Sorbitol, no gene assigned.
- Spermidine [boundary] <=> Spermidine [cytosol]. t_Spermidine, no gene assigned.
- Sucrose [boundary] <=> Sucrose [cytosol]. t_Sucrose, no gene assigned.
- Taurine [boundary] <=> Taurine [cytosol]. t_Taurine, no gene assigned.
- Thiamin [boundary] <=> Thiamin [cytosol]. t_Thiamin, no gene assigned.
- Thyminose [boundary] <=> Thyminose [cytosol]. t_Thyminose, no gene assigned.
- TRHL [boundary] <=> TRHL [cytosol]. t_TRHL, no gene assigned.
- Uracil [boundary] <=> Uracil [cytosol]. t_Uracil, no gene assigned.
- Uridine [boundary] <=> Uridine [cytosol]. t_Uridine, no gene assigned.
- Mn2+ [boundary] <=> Mn2+ [cytosol]. t_Mn2+, no gene assigned.
- Fumarate [boundary] <=> Fumarate [cytosol]. t_Fumarate, no gene assigned.
- Oxidized glutathione [boundary] <=> Oxidized glutathione [cytosol]. t_Oxidized glutathione, no gene assigned.
- Adenine [boundary] <=> Adenine [cytosol]. t_Adenine, no gene assigned.
- Nicotinamide [boundary] <=> Nicotinamide [cytosol]. t_Nicotinamide, no gene assigned.
- Co2+ [boundary] <=> Co2+ [cytosol]. t_Co2+, no gene assigned.
- D-Glutamate [boundary] <=> D-Glutamate [cytosol]. t_D-Glutamate, no gene assigned.
- Chorismate [boundary] <=> Chorismate [cytosol]. t_Chorismate, no gene assigned.
- Folate [boundary] <=> Folate [cytosol]. t_Folate, no gene assigned.
- N-Acetyl-D-mannosamine [boundary] <=> N-Acetyl-D-mannosamine [cytosol]. t_N-Acetyl-D-mannosamine, no gene assigned.
- Siroheme [boundary] <=> Siroheme [cytosol]. t_Siroheme, no gene assigned.
- Selenate [boundary] <=> Selenate [cytosol]. t_Selenate, no gene assigned.
- Menaquinone 7 [boundary] <=> Menaquinone 7 [cytosol]. t_Menaquinone 7, no gene assigned.
- NADH [cytosol] + 5 H+ [cytosol] + Menaquinone 7 [cytosol] => NAD [cytosol] + mql7 [cytosol] + 4 H+ [extracellularC]. NADH dehydrogenase (menaquinone-7 & 4 protons) (EC 1.6.5.3), no gene assigned.
- NADH [cytosol] + 3 H+ [cytosol] + Menaquinone 7 [cytosol] => NAD [cytosol] + mql7 [cytosol] + 2 H+ [extracellularC]. NADH dehydrogenase (Menaquinone 7 & 2 protons), no gene assigned.
- 2-Demethylmenaquinone 8 [boundary] <=> 2-Demethylmenaquinone 8 [cytosol]. t_2-Demethylmenaquinone 8, no gene assigned.
- NADH [cytosol] + 2-Demethylmenaquinone 8 [cytosol] + H+ [extracellularC] => NAD [cytosol] + 2-Demethylmenaquinol 8 [cytosol]. NADH dehydrogenase (demethylmenaquinone-8 & 3 protons) (periplasm) (EC 1.6.5.3), no gene assigned.
- NADH [cytosol] + 3.8 H+ [cytosol] + 2-Demethylmenaquinone 8 [cytosol] => NAD [cytosol] + 2-Demethylmenaquinol 8 [cytosol] + 2.8 H+ [extracellularC]. NADH dehydrogenase (demethylmenaquinone-8 & 2.8 protons) (EC 1.6.5.3), no gene assigned.
- Menaquinone 8 [boundary] <=> Menaquinone 8 [cytosol]. t_Menaquinone 8, no gene assigned.
- NADH [cytosol] + 4 H+ [cytosol] + Menaquinone 8 [cytosol] => NAD [cytosol] + Menaquinol 8 [cytosol] + 3 H+ [extracellularC]. NADH dehydrogenase (menaquinone-8 & 3 protons) (periplasm) (EC 1.6.5.3), no gene assigned.
- NADH [cytosol] + 3 H+ [cytosol] + Menaquinone 8 [cytosol] => NAD [cytosol] + Menaquinol 8 [cytosol] + 2 H+ [extracellularC]. NADH dehydrogenase (menaquinone-8 & 2 protons) (EC 1.6.5.3), no gene assigned.
- Ubiquinone-8 [boundary] <=> Ubiquinone-8 [cytosol]. t_Ubiquinone-8, no gene assigned.
- 2-Oxobutyrate [boundary] <=> 2-Oxobutyrate [cytosol]. t_2-Oxobutyrate, no gene assigned.
- 3MOP [boundary] <=> 3MOP [cytosol]. t_3MOP, no gene assigned.
- ABEE [boundary] <=> ABEE [cytosol]. t_ABEE, no gene assigned.
- Neu5Ac [boundary] <=> Neu5Ac [cytosol]. t_Neu5Ac, no gene assigned.
- Glycerol-3-phosphate [boundary] <=> Glycerol-3-phosphate [cytosol]. t_Glycerol-3-phosphate, no gene assigned.
- H+ [boundary] <=> H+ [cytosol]. t_H+, no gene assigned.
- indol [boundary] <=> indol [cytosol]. t_indol, no gene assigned.
- Nicotinamide ribonucleotide [boundary] <=> Nicotinamide ribonucleotide [cytosol]. t_Nicotinamide ribonucleotide, no gene assigned.
- PAN [boundary] <=> PAN [cytosol]. t_PAN, no gene assigned.
- Pyridoxal phosphate [boundary] <=> Pyridoxal phosphate [cytosol]. t_Pyridoxal phosphate, no gene assigned.
- Zn2+ [boundary] <=> Zn2+ [cytosol]. t_Zn2+, no gene assigned.
- 1,2-Diacyl-sn-glycerol dioctadecanoyl [boundary] <=> 1,2-Diacyl-sn-glycerol dioctadecanoyl [cytosol]. t_1,2-Diacyl-sn-glycerol dioctadecanoyl, no gene assigned.
- meso-2,6-Diaminopimelate [boundary] <=> meso-2,6-Diaminopimelate [cytosol]. t_meso-2,6-Diaminopimelate, no gene assigned.
- L-Serine [boundary] <=> L-Serine [cytosol]. t_L-Serine, no gene assigned.
- D-Fructose [boundary] <=> D-Fructose [cytosol]. t_D-Fructose, no gene assigned.
- D-Mannose [boundary] <=> D-Mannose [cytosol]. t_D-Mannose, no gene assigned.
- beta D-Galactose [boundary] <=> beta D-Galactose [cytosol]. t_beta D-Galactose, no gene assigned.
- L-Fucose [boundary] <=> L-Fucose [cytosol]. t_L-Fucose, no gene assigned.
- Arabinan [boundary] <=> Arabinan [cytosol]. t_Arabinan, no gene assigned.
- Starch [boundary] <=> Starch [cytosol]. t_Starch, no gene assigned.
- octanoate [boundary] <=> octanoate [cytosol]. t_octanoate, no gene assigned.
- Melibiose [boundary] <=> Melibiose [cytosol]. t_Melibiose, no gene assigned.
- Amylose [boundary] <=> Amylose [cytosol]. t_Amylose, no gene assigned.
- Melitose [boundary] <=> Melitose [cytosol]. t_Raffinose_Melitose, no gene assigned.
- Isovaleric acid [boundary] <=> Isovaleric acid [cytosol]. t_Isovaleric_acid, no gene assigned.
- H2O2 [boundary] <=> H2O2 [cytosol]. t_H2O2, no gene assigned.
- NADH [cytosol] + 4 H+ [cytosol] + Ubiquinone-8 [cytosol] => NAD [cytosol] + Ubiquinol-8 [cytosol] + 3 H+ [extracellularC]. NADH dehydrogenase (ubiquinone-8 & 3 protons) (periplasm) (EC 1.6.5.3), no gene assigned.
- QH2 [cytosol] => Q [cytosol] + 2 H+ [extracellularC]. NADH:ubiquinone oxidoreductase (EC 1.6.5.3, 1.6.99.3), no gene assigned.
- NADH [cytosol] + 5 H+ [cytosol] + Ubiquinone-8 [cytosol] => NAD [cytosol] + Ubiquinol-8 [cytosol] + 4 H+ [extracellularC]. NADH dehydrogenase (ubiquinone-8 & 4 protons) (EC 1.6.5.3), no gene assigned.
- NADH [cytosol] + 5 H+ [cytosol] + methylmenaquinone 7 [cytosol] => NAD [cytosol] + methymenaquinol 7 [cytosol] + 4 H+ [extracellularC]. NADH dehydrogenase (methylmenaquinone-7 & 4 protons) (EC 1.6.5.3), no gene assigned.
- NADH [cytosol] + 4.5 H+ [cytosol] + Ubiquinone-8 [cytosol] => NAD [cytosol] + Ubiquinol-8 [cytosol] + 3.5 H+ [extracellularC]. NADH dehydrogenase (ubiquinone-8 & 3.5 protons) (EC 1.6.5.3), no gene assigned.
- Sulfite [boundary] <=> Sulfite [cytosol]. t_Sulfite, no gene assigned.